One subsystem of 457421.0 (lanl/friendlyNets), a genome-scale metabolic model of Clostridiales bacterium 1_7_47FAA: 16 reactions and 15 genes.
The model file names no subsystems; reactions are grouped by the subsystem or pathway that their identifiers have in BiGG, VMH, KEGG or MetaCyc, so a group may be only a fragment of its pathway.

1. NAD+ phosphohydrolase, EC 3.6.1.22, 3.6.1.9
   H2O + NAD → AMP + 2 H+ + Nicotinamide ribonucleotide  (cytosol)
   Genes: EEQ60339.1

2. Nicotinamide ribonucleotide phosphohydrolase, EC 3.1.3.5
   Nicotinamide ribonucleotide + H2O → N-Ribosylnicotinamide + Phosphate  (cytosol)
   Genes: EEQ60417.1 or EEQ59968.1

3. N-Ribosylnicotinamide:orthophosphate ribosyltransferase, EC 2.4.2.1
   Phosphate + N-Ribosylnicotinamide ⇌ H+ + Nicotinamide + Ribose 1-phosphate  (cytosol)
   Genes: EEQ60890.1 or EEQ60169.1 or EEQ62405.1 or EEQ61448.1

4. Nicotinamide amidohydrolase, EC 3.5.1.19, 3.5.1.4
   Nicotinamide + H2O → Niacin + NH3  (cytosol)
   Genes: EEQ56712.1

5. nicotinic acid mononucleotide pyrophosphorylase, EC 2.4.2.11, 6.3.4.21
   H2O + ATP + PRPP + Niacin → ADP + Phosphate + PPi + H+ + Nicotinate ribonucleotide  (cytosol)
   Genes: EEQ56805.1

6. Nicotinate D-ribonucleotide phosphohydrolase, EC 3.1.3.5
   Nicotinate ribonucleotide + H2O → Nicotinate D-ribonucleoside + Phosphate  (cytosol)
   Genes: EEQ60417.1 or EEQ59968.1 or EEQ60922.1

7. Nicotinate D-ribonucleoside:orthophosphate ribosyltransferase, EC 2.4.2.1
   Phosphate + Nicotinate D-ribonucleoside ⇌ H+ + Niacin + Ribose 1-phosphate  (cytosol)
   Genes: EEQ60890.1 or EEQ60169.1 or EEQ62405.1 or EEQ61448.1

8. Nicotinate D-ribonucleotide:diphosphate phosphoribosyltransferase, EC 2.4.2.11
   PPi + Nicotinate ribonucleotide ⇌ PRPP + Niacin  (cytosol)
   Genes: EEQ56805.1

9. Nicotinate-nucleotide:pyrophosphate phosphoribosyltransferase (carboxylating), EC 2.4.2.19
   H+ + PRPP + Quinolinate → CO2 + PPi + Nicotinate ribonucleotide  (cytosol)

10. Nicotinamide-D-ribonucleotide amidohydrolase, EC 3.5.1.42
   H2O + Nicotinamide ribonucleotide ⇌ NH3 + Nicotinate ribonucleotide  (cytosol)
   Genes: EEQ61673.1

11. ATP:nicotinamide-nucleotide adenylyltransferase, EC 2.7.7.1, 2.7.7.18
   ATP + Nicotinate ribonucleotide ⇌ Deamido-NAD + PPi  (cytosol)
   Genes: EEQ61749.1

12. deamido-NAD+:ammonia ligase (AMP-forming), EC 6.3.1.5, 6.3.5.1
   ATP + NH3 + Deamido-NAD → NAD + PPi + AMP + 2 H+  (cytosol)
   Genes: EEQ60242.1

13. ATP:nicotinamide-nucleotide adenylyltransferase, EC 2.7.7.1, 2.7.7.18
   ATP + Nicotinamide ribonucleotide → NAD + PPi  (cytosol)
   Genes: EEQ61749.1

14. ATP:NAD+ 2'-phosphotransferase, EC 2.7.1.23
   ATP + NAD → NADP + ADP + H+  (cytosol)
   Genes: EEQ57511.1

15. L-aspartate:oxygen oxidoreductase, EC 1.4.3.16
   O2 + L-Aspartate → Iminoaspartate + H2O2 + H+  (cytosol)
   Genes: EEQ58851.1

16. glycerone phosphate:iminosuccinate alkyltransferase (cyclizing), EC 2.5.1.72
   Glycerone-phosphate + Iminoaspartate → 2 H2O + Phosphate + Quinolinate  (cytosol)

Genes: EEQ60417.1, EEQ59968.1, EEQ60922.1, EEQ61673.1, EEQ56712.1, EEQ61749.1, EEQ60890.1, EEQ60169.1, EEQ62405.1, EEQ61448.1, EEQ56805.1, EEQ60339.1, EEQ57511.1, EEQ58851.1, EEQ60242.1

Subsystem: Nicotinate and nicotinamide metabolism